# Cardiolipin Biosynthesis CL(i-14:0/16:0/19:0/a-25:0) (SMP0315661)

Organism: Mus musculus
Category: Metabolite Pathway / Metabolic

## Description
Cardiolipin (CL) is an important component of the inner mitochondrial membrane where it constitutes about 20% of the total lipid composition. It is essential for the optimal function of numerous enzymes that are involved in mitochondrial energy metabolism (Wikipedia). Cardiolipin biosynthesis occurs mainly in the mitochondria, but there also exists an alternative synthesis route for CDP-diacylglycerol that takes place in the endoplasmic reticulum. This second route may supplement this pathway. All membrane-localized enzymes are coloured dark green in the image. First, dihydroxyacetone phosphate (or glycerone phosphate) from glycolysis is used by the cytosolic enzyme glycerol-3-phosphate dehydrogenase [NAD(+)] to synthesize sn-glycerol 3-phosphate. Second, the mitochondrial outer membrane enzyme glycerol-3-phosphate acyltransferase esterifies an acyl-group to the sn-1 position of sn-glycerol 3-phosphate to form 1-acyl-sn-glycerol 3-phosphate (lysophosphatidic acid or LPA). Third, the enzyme 1-acyl-sn-glycerol-3-phosphate acyltransferase converts LPA into phosphatidic acid (PA or 1,2-diacyl-sn-glycerol 3-phosphate) by esterifying an acyl-group to the sn-2 position of the glycerol backbone. PA is then transferred to the inner mitochondrial membrane to continue cardiolipin synthesis. Fourth, magnesium-dependent phosphatidate cytidylyltransferase catalyzes the conversion of PA into CDP-diacylglycerol. Fifth, CDP-diacylglycerol--glycerol-3-phosphate 3-phosphatidyltransferase synthesizes phosphatidylglycerophosphate (PGP). Sixth, phosphatidylglycerophosphatase and protein-tyrosine phosphatase dephosphorylates PGP to form phosphatidylglycerol (PG). Last, cardiolipin synthase catalyzes the synthesis of cardiolipin by transferring a phosphatidyl group from a second CDP-diacylglycerol to PG. It requires a divalent metal cation cofactor.

## References
PMID 3027100, PMID 3755721, PMID 3015943, PMID 1721057, PMID 16682971, PMID 16141072